Cardiolipin Biosynthesis CL(14:0/16:0/18:4(6Z,9Z,12Z,15Z)/18:1(9Z)) (PW201513)

Organism: Homo sapiens
Category: Metabolic

Summary
Cardiolipin (CL) is an important component of the inner mitochondrial membrane where it constitutes about 20% of the total lipid composition. It is essential for the optimal function of numerous enzymes that are involved in mitochondrial energy metabolism (Wikipedia). Cardiolipin biosynthesis occurs mainly in the mitochondria, but there also exists an alternative synthesis route for CDP-diacylglycerol that takes place in the endoplasmic reticulum. This second route may supplement this pathway. All membrane-localized enzymes are coloured dark green in the image. First, dihydroxyacetone phosphate (or glycerone phosphate) from glycolysis is used by the cytosolic enzyme glycerol-3-phosphate dehydrogenase [NAD(+)] to synthesize sn-glycerol 3-phosphate. Second, the mitochondrial outer membrane enzyme glycerol-3-phosphate acyltransferase esterifies an acyl-group to the sn-1 position of sn-glycerol 3-phosphate to form 1-acyl-sn-glycerol 3-phosphate (lysophosphatidic acid or LPA). Third, the enzyme 1-acyl-sn-glycerol-3-phosphate acyltransferase converts LPA into phosphatidic acid (PA or 1,2-diacyl-sn-glycerol 3-phosphate) by esterifying an acyl-group to the sn-2 position of the glycerol backbone. PA is then transferred to the inner mitochondrial membrane to continue cardiolipin synthesis. Fourth, magnesium-dependent phosphatidate cytidylyltransferase catalyzes the conversion of PA into CDP-diacylglycerol. Fifth, CDP-diacylglycerol--glycerol-3-phosphate 3-phosphatidyltransferase synthesizes phosphatidylglycerophosphate (PGP). Sixth, phosphatidylglycerophosphatase and protein-tyrosine phosphatase dephosphorylates PGP to form phosphatidylglycerol (PG). Last, cardiolipin synthase catalyzes the synthesis of cardiolipin by transferring a phosphatidyl group from a second CDP-diacylglycerol to PG. It requires a divalent metal cation cofactor.

Reactions among these elements
1. Dihydroxyacetone phosphate + NADH => Glycerol 3-phosphate + NAD; catalyst: Glycerol-3-phosphate dehydrogenase [NAD(+)], cytoplasmic (GPD1)
2. CDP-DG(14:0/16:0) + Glycerol 3-phosphate => PGP(14:0/16:0) + Cytidine monophosphate; catalyst: CDP-diacylglycerol--glycerol-3-phosphate 3-phosphatidyltransferase, mitochondrial
3. Tetradecanoyl-CoA  + Glycerol 3-phosphate => Coenzyme A + LysoPA(14:0/0:0); catalyst: Glycerol-3-phosphate acyltransferase (GPAM), glycerol-3-phosphate acyltransferase

Proteins
Glycerol-3-phosphate dehydrogenase [NAD(+)], cytoplasmic (GPD1, P21695); 1-Acyl-sn-glycerol-3-phosphate acyltransferase epsilon (AGPAT5, Q9NUQ2); Phosphatidate cytidylyltransferase 2 (CDS2, O95674); CDP-diacylglycerol--glycerol-3-phosphate 3-phosphatidyltransferase, mitochondrial (PGS1, Q32NB8); Phosphatidylglycerophosphatase and protein-tyrosine phosphatase 1 (PTPMT1, Q8WUK0); Cardiolipin synthase (CRLS1, Q9UJA2); Glycerol-3-phosphate acyltransferase

Genes in the diagram
GPAM

Metabolites
CDP-DG(14:0/16:0); Coenzyme A; Cytidine monophosphate; Cytidine triphosphate; Dihydroxyacetone phosphate; Glycerol 3-phosphate; Hydrogen Ion; LysoPA(14:0/0:0); NAD; NADH; PA(14:0/16:0); PG(16:0/16:0); PGP(14:0/16:0); Phosphate; Pyrophosphate; Tetradecanoyl-CoA ; Water

References
PMID 16678169, PMID 21173190, PMID 22409430, PMID 18238778, PMID 16460752